One subsystem of A_muciniphila_BAA835 (cumbof/muODE), a genome-scale metabolic model of an organism or community that the file does not name: 28 reactions and 8 genes.

1. (S)-malate:NAD+ oxidoreductase, EC 1.1.1.37
   NAD + L-Malate ⇌ H+ + NADH + Oxaloacetate  (cytosol)
   Genes: NC_010655_1_1437
   KEGG R00342; MetaNetX MNXR101439

2. (S)-malate hydro-lyase (fumarate-forming), EC 4.2.1.2
   L-Malate ⇌ H2O + Fumarate  (cytosol)
   Genes: NC_010655_1_2154
   KEGG R01082; MetaNetX MNXR99705

3. fumarate reductase, EC 1.3.5.1
   Fumarate + Menaquinol 8 → Succinate + Menaquinone 8  (cytosol)
   Genes: NC_010655_1_1083 or NC_010655_1_987

4. Succinate:CoA ligase (ADP-forming), EC 6.2.1.5
   ATP + CoA + Succinate ⇌ Phosphate + ADP + Succinyl-CoA  (cytosol)
   Genes: NC_010655_1_1721 and NC_010655_1_1722
   KEGG R00405; MetaNetX MNXR104635

5. 2-oxoglutarate synthase, EC 1.2.7.3
   H+ + CO2 + Succinyl-CoA + 2 Reducedferredoxin ⇌ CoA + 2-Oxoglutarate + 2 Oxidizedferredoxin  (cytosol)

6. pyruvate ferredoxin oxidoreductase, EC 1.2.7.1
   H+ + CO2 + Acetyl-CoA + 2 Reducedferredoxin ⇌ Pyruvate + CoA + 2 Oxidizedferredoxin  (cytosol)

7. fumarate reductase complex (i.e. FRD, involved in anaerobic respiration, repressed in aerobic respiration), EC 1.3.5.1
   Succinate + Ubiquinone-8 → Fumarate + Ubiquinol-8  (cytosol)
   Genes: NC_010655_1_1083 or NC_010655_1_987

8. fumarate reductase, EC 1.3.5.1
   Fumarate + 2-Demethylmenaquinol 8 → Succinate + 2-Demethylmenaquinone 8  (cytosol)
   Genes: NC_010655_1_1083 or NC_010655_1_987

9. Succinic dehydrogenase, EC 1.3.5.1
   Succinate + Ubiquinone-6 → Fumarate + Ubiquinol-6  (cytosol)
   Genes: NC_010655_1_1083 or NC_010655_1_987

10. fumarate reductase, EC 1.3.5.1
   Fumarate + Menaquinol6 → Succinate + Menaquinone6  (cytosol)
   Genes: NC_010655_1_1083 or NC_010655_1_987

11. succinate dehydrogenase (menaquinol 7:0 proton), EC 1.3.5.1
   Fumarate [cytosol] + mql7 [extracellular space] ⇌ Succinate [cytosol] + Menaquinone 7 [extracellular space]
   Genes: NC_010655_1_1083 or NC_010655_1_987

12. succinate dehydrogenase (methylmenaquinol 7: 0proton), EC 1.3.5.1
   Fumarate [cytosol] + methymenaquinol 7 [extracellular space] → Succinate [cytosol] + methylmenaquinone 7 [extracellular space]
   Genes: NC_010655_1_1083 or NC_010655_1_987

13. citrate hydroxymutase, EC 4.2.1.3
   Citrate ⇌ Isocitrate  (cytosol)
   Genes: NC_010655_1_907
   KEGG R01324; MetaNetX MNXR95384

14. Isocitrate:NADP+ oxidoreductase (decarboxylating), EC 1.1.1.42
   NADP + Isocitrate → CO2 + NADPH + 2-Oxoglutarate  (cytosol)
   Genes: NC_010655_1_1891
   KEGG R00267; MetaNetX MNXR100781

15. Isocitrate:NADP+ oxidoreductase (decarboxylating), EC 1.1.1.42
   NADP + Isocitrate ⇌ H+ + NADPH + Oxalosuccinate  (cytosol)
   Genes: NC_010655_1_1891
   KEGG R01899; MetaNetX MNXR105340

16. oxalosuccinate carboxy-lyase (2-oxoglutarate-forming), EC 1.1.1.42
   H+ + Oxalosuccinate → CO2 + 2-Oxoglutarate  (cytosol)
   Genes: NC_010655_1_1891
   KEGG R00268; MetaNetX MNXR105305

17. Isocitrate:NADP+ oxidoreductase, EC 1.1.1.42
   NADP + D-threo-Isocitric acid ⇌ H+ + NADPH + Oxalosuccinate  (cytosol)
   Genes: NC_010655_1_1891

18. Isocitrate:NADP+ oxidoreductase, EC 1.1.1.42
   NADP + D-erythro-Isocitric acid ⇌ H+ + NADPH + Oxalosuccinate  (cytosol)
   Genes: NC_010655_1_1891

19. isocitrate hydro-lyase (cis-aconitate-forming), EC 4.2.1.3
   Isocitrate ⇌ H2O + cis-Aconitate  (cytosol)
   Genes: NC_010655_1_907
   KEGG R01900; MetaNetX MNXR95387

20. citrate hydro-lyase (cis-aconitate-forming), EC 4.2.1.3
   Citrate ⇌ H2O + cis-Aconitate  (cytosol)
   Genes: NC_010655_1_907
   KEGG R01325; MetaNetX MNXR95386

21. isocitrate hydro-lyase (cis-aconitate-forming), EC 4.2.1.3
   D-threo-Isocitric acid ⇌ H2O + cis-Aconitate  (cytosol)
   Genes: NC_010655_1_907

22. isocitrate hydro-lyase (cis-aconitate-forming), EC 4.2.1.3
   D-erythro-Isocitric acid ⇌ H2O + cis-Aconitate  (cytosol)
   Genes: NC_010655_1_907

23. Itaconate:CoA ligase (ADP-forming), EC 6.2.1.5
   H+ + ATP + CoA + Itaconate ⇌ Phosphate + ADP + Itaconyl-CoA  (cytosol)
   Genes: NC_010655_1_1721 and NC_010655_1_1722
   KEGG R02404; MetaNetX MNXR100884

24. 3-(3,5-Diiodo-4-hydroxyphenyl)lactate:NAD+ oxidoreductase, EC 1.1.1.37
   NAD + 3-(3,5-Diiodo-4-hydroxyphenyl)lactate ⇌ H+ + NADH + 3,5-Diiodo-4-hydroxyphenylpyruvate  (cytosol)
   Genes: NC_010655_1_1437
   KEGG R03431; MetaNetX MNXR108165

25. citrate hydroxymutase, EC 4.2.1.3
   Citrate ⇌ D-threo-Isocitric acid  (cytosol)
   Genes: NC_010655_1_907

26. Isocitrate:NADP+ oxidoreductase (decarboxylating), EC 1.1.1.42
   NADP + D-threo-Isocitric acid → CO2 + NADPH + 2-Oxoglutarate  (cytosol)
   Genes: NC_010655_1_1891

27. citrate hydroxymutase, EC 4.2.1.3
   Citrate ⇌ D-erythro-Isocitric acid  (cytosol)
   Genes: NC_010655_1_907

28. Isocitrate:NADP+ oxidoreductase (decarboxylating), EC 1.1.1.42
   NADP + D-erythro-Isocitric acid → CO2 + NADPH + 2-Oxoglutarate  (cytosol)
   Genes: NC_010655_1_1891

Genes: NC_010655_1_1891, NC_010655_1_1437, NC_010655_1_1721, NC_010655_1_1722, NC_010655_1_2154, NC_010655_1_907, NC_010655_1_1083, NC_010655_1_987

Subsystem: reductive TCA cycle I